One subsystem of AGORA2 Aeromonas hydrophila 116, a genome-scale metabolic model of Aeromonas hydrophila 116, version 2.01: 4 reactions and 3 genes.

reaction | equation | compartment | EC | gene rule | PMID
Dimethylallyltranstransferase | Dimethylallyl diphosphate + Isopentenyl diphosphate → Geranyl diphosphate + Diphosphate | cytosol | 2.5.1.1 | unknown gene and F877_RS0109550 and F877_RS0100315 and unknown gene | -
Geranyltranstransferase | Geranyl diphosphate + Isopentenyl diphosphate → Farnesyl diphosphate + Diphosphate | cytosol | 2.5.1.10 | unknown gene and F877_RS0100315 and F877_RS0109550 and unknown gene | -
Farnesyltranstransferase | Farnesyl diphosphate + Isopentenyl diphosphate → 2-trans,6-trans,10-trans-geranylgeranyl diphosphate(3-) + Diphosphate | cytosol | 2.5.1.29 | F877_RS0100315 | -
Farnesyltranstransferase (Trans, Trans, Cis-Geranylgeranyl Diphosphate-Generating) | Farnesyl diphosphate + Isopentenyl diphosphate → Diphosphate + trans,trans,cis-Geranylgeranyl diphosphate | cytosol | 2.5.1.- | F877_RS0102245 | -

Genes: F877_RS0109550, F877_RS0100315, F877_RS0102245

Subsystem: Cholesterol metabolism